Model Exported from COBRA Toolbox (emilpaulitz/PCM): Reactions with no subsystem (part 2 of 3)
Organism: an organism or community that the file does not name
706 reactions and 555 genes.

119. ATP:adenylylsulfate 3'-phosphotransferase (R04928_EXP_3), EC 2.7.1.25
   Adenosine 5-triphosphate + H+, proton + Adenylyl selenate + 0.0347886 prot_Q84JF0 => Adenosine 5-diphosphate + 3'-Phosphoadenylyl selenate  (chloroplast)
   Genes: At5g67520
   Note: Imported from aragem model, gpr from Uniprot

120. NADH:quinone oxidoreductase (R07358), EC 1.6.5.2, 1.6.5.9
   Nicotinamide adenine dinucleotide - reduced + H+, proton + Quinone + 0.447474 prot_standard => Hydroquinone + Nicotinamide adenine dinucleotide  (chloroplast)
   Note: Evidence and GPR from Uniprot or BRENDA

121. Alternative NAD(P)H-ubiquinone oxidoreductase (AOX4_quin_h)
   O2, oxygen + 2 Hydroquinone + 268.347 prot_Q56X52 => 2 H2O, water + 2 Quinone  (chloroplast)
   Genes: At4g22260

122. 5,10-Methenyltetrahydrofolate 5-hydrolase (decyclizing) (R01655), EC 3.5.4.9
   H2O, water + 5,10-Methenyltetrahydrofolate + 0.0641252 prot_G00979 => H+, proton + 10-Formyltetrahydrofolate  (chloroplast)
   Genes: ATTul_0_4G10910

123. NADPH:quinone oxidoreductase (R07359), EC 1.6.5.10, 1.6.5.2
   Nicotinamide adenine dinucleotide phosphate - reduced + H+, proton + Quinone + 0.447474 prot_standard => Nicotinamide adenine dinucleotide phosphate + Hydroquinone  (chloroplast)
   Note: Evidence and GPR from Uniprot or BRENDA

124. ferredoxin:thioredoxin disulfide oxidoreductase (R09502), EC 1.8.7.2
   2 H+, proton + 2 Reduced ferredoxin + Thioredoxin disulfide + 0.501648 prot_Q9SJ89 => 2 Oxidized ferredoxin + Thioredoxin  (chloroplast)
   Genes: At2g04700

125. FADH2:NAD+ oxidoreductase (reversible) (R09748_REV), EC 1.5.1.36, 1.5.1.37, 1.5.1.45
   Nicotinamide adenine dinucleotide - reduced + FAD; Flavin adenine dinucleotide + H+, proton + 0.447474 prot_standard => FADH2 + Nicotinamide adenine dinucleotide  (chloroplast)
   Note: Added for modeling purpose. Some way of activating FAD must be present

126. magnesium-protoporphyrin-IX 13-monomethyl ester,NADPH:oxygen oxidoreductase (hydroxylating) (R10068), EC 1.14.13.81
   3 Nicotinamide adenine dinucleotide phosphate - reduced + 3 O2, oxygen + 2 H+, proton + Magnesium protoporphyrin monomethyl ester + 1.47633 prot_Q9M591 => 5 H2O, water + 3 Nicotinamide adenine dinucleotide phosphate + Divinylprotochlorophyllide  (chloroplast)
   Genes: At3g56940
   Note: Imported from aragem model, gpr from Uniprot

127. guanosine 3'-diphosphate 5'-triphosphate 5'-phosphohydrolase (R03409), EC 3.6.1.11, 3.6.1.40
   H2O, water + Guanosine 3'-diphosphate 5'-triphosphate + 0.447474 prot_standard => Orthophosphate + H+, proton + Guanosine 3',5'-bis(diphosphate)  (chloroplast)
   Note: GPR unknown but connects pppGpp and ppGpp, and for both there is evidence in the chloroplast

128. L-glutamate:ferredoxin oxidoreductase (deaminating) (R10086_EXP_1), EC 1.4.7.1
   alpha-Ketoglutarate, 2-Oxoglutarate + 2 H+, proton + 2 Reduced ferredoxin + Ammonia + 0.30047 prot_G00565 => H2O, water + Glutamate + 2 Oxidized ferredoxin  (chloroplast)
   Genes: ATTul_0_2G40030

129. rxn03005 (R04326), EC 2.1.2.2
   H2O, water + 5,10-Methenyltetrahydrofolate + 5-phosphoribosylglycineamide + 0.223403 prot_P52422 => 2 H+, proton + 5,6,7,8-Tetrahydrofolate + 5-phosphoribosyl-formylglycinamide  (chloroplast)
   Genes: At1g31220
   Note: Imported from aragem model, gpr from Uniprot

130. L-glutamate:ferredoxin oxidoreductase (deaminating) (R10086_EXP_2), EC 1.4.7.1
   alpha-Ketoglutarate, 2-Oxoglutarate + 2 H+, proton + 2 Reduced ferredoxin + Ammonia + 0.298901 prot_G01443 => H2O, water + Glutamate + 2 Oxidized ferredoxin  (chloroplast)
   Genes: ATTul_0_5G12960

131. cyanoglycoside glucohydrolase (R04949), EC 3.2.1.21
   H2O, water + Cyanoglycoside + 0.447474 prot_standard => Glucose + Cyanohydrin  (chloroplast)
   Note: Imported from aragem model, gpr from Uniprot

132. UDPglucose:(S)-4-hydroxymandelonitrile beta-D-glucosyltransferase (R04948), EC 2.4.1.178, 2.4.1.63, 2.4.1.85
   UDP-Glucose + Cyanohydrin + 0.447474 prot_standard => Uridine diphosphate + H+, proton + Cyanoglycoside  (chloroplast)
   Note: Imported from aragem model, gpr from Uniprot

133. L-glutamate:ferredoxin oxidoreductase (deaminating) (R10086_EXP_3), EC 1.4.7.1
   alpha-Ketoglutarate, 2-Oxoglutarate + 2 H+, proton + 2 Reduced ferredoxin + Ammonia + 0.40953 prot_G01286 => H2O, water + Glutamate + 2 Oxidized ferredoxin  (chloroplast)
   Genes: ATTul_0_5G51990

134. D-alanine:oxygen oxidoreductase (deaminating) (R05861), EC 1.4.3.19, 1.4.3.3
   H2O, water + O2, oxygen + D-Alanine + 0.447474 prot_standard => Pyruvate + Hydrogen peroxide + Ammonia  (chloroplast)
   Note: Evidence and GPR from Uniprot or BRENDA

135. tRNA (N6-dimethylallyladenosine):sulfur-donor,S-adenosyl-L-methionine C2-methylthiotransferase (reversible) (R10645_REV), EC 2.8.4.3
   Nicotinamide adenine dinucleotide phosphate + L-Methionine + H+, proton + 5'-Deoxyadenosine + 2-Methylthio-N6-dimethylallyladenine in tRNA + Adenosylhomocysteine + 13.1202 prot_G00992 => Nicotinamide adenine dinucleotide phosphate - reduced + tRNA containing 6-isopentenyladenosine + Sulfur donor + 2 S-Adenosylmethionine  (chloroplast)
   Genes: ATTul_0_4G43910

136. tRNA (N6-dimethylallyladenosine):sulfur-donor,S-adenosyl-L-methionine C2-methylthiotransferase (R10645), EC 2.8.4.3
   Nicotinamide adenine dinucleotide phosphate - reduced + tRNA containing 6-isopentenyladenosine + Sulfur donor + 2 S-Adenosylmethionine + 13.3701 prot_G00992 => Nicotinamide adenine dinucleotide phosphate + L-Methionine + H+, proton + 5'-Deoxyadenosine + 2-Methylthio-N6-dimethylallyladenine in tRNA + Adenosylhomocysteine  (chloroplast)
   Genes: ATTul_0_4G43910

137. (reversible) (R10646_REV), EC 2.8.4.3
   Nicotinamide adenine dinucleotide phosphate + L-Methionine + 5'-Deoxyadenosine + 2-Thio-N6-dimethylallyladenine in tRNA + 13.1202 prot_G00992 => Nicotinamide adenine dinucleotide phosphate - reduced + tRNA containing 6-isopentenyladenosine + Sulfur donor + S-Adenosylmethionine  (chloroplast)
   Genes: ATTul_0_4G43910

138. R10646, EC 2.8.4.3
   Nicotinamide adenine dinucleotide phosphate - reduced + tRNA containing 6-isopentenyladenosine + Sulfur donor + S-Adenosylmethionine + 13.3701 prot_G00992 => Nicotinamide adenine dinucleotide phosphate + L-Methionine + 5'-Deoxyadenosine + 2-Thio-N6-dimethylallyladenine in tRNA  (chloroplast)
   Genes: ATTul_0_4G43910

139. R10647, EC 2.8.4.3
   2-Thio-N6-dimethylallyladenine in tRNA + S-Adenosylmethionine + 130.525 prot_G00992 => H+, proton + 2-Methylthio-N6-dimethylallyladenine in tRNA + Adenosylhomocysteine  (chloroplast)
   Genes: ATTul_0_4G43910

140. (reversible) (R10647_REV), EC 2.8.4.3
   H+, proton + 2-Methylthio-N6-dimethylallyladenine in tRNA + Adenosylhomocysteine + 140.633 prot_G00992 => 2-Thio-N6-dimethylallyladenine in tRNA + S-Adenosylmethionine  (chloroplast)
   Genes: ATTul_0_4G43910

141. adomet-dependent methyltransferase (aMetMethTr), EC 2.1.1.-
   Tetrahydropteroyltri-L-glutamate + S-Adenosylmethionine + 0.447474 prot_standard => H+, proton + 5-Methyltetrahydropteroyltri-L-glutamate + Adenosylhomocysteine  (chloroplast)
   Note: see doi.org/10.1074/jbc.M313250200

142. ATP:HCO3- phosphotransferase (R10948_EXP_2), EC 6.3.5.5
   Adenosine 5-triphosphate + 2 H+, proton + Bicarbonate + 1.25706 prot_G00861 => Adenosine 5-diphosphate + Carboxyphosphate  (chloroplast)
   Genes: ATTul_0_3G36640

143. R10949_EXP_1, EC 6.3.5.5
   Carboxyphosphate + Ammonia + 5.90899 prot_G00017 => Orthophosphate + 3 H+, proton + Carbamate  (chloroplast)
   Genes: ATTul_0_1G36750

144. R11227, EC 1.14.15.17
   O2, oxygen + 2 H+, proton + 2 Reduced ferredoxin + Pheophorbide a + 1.58349 prot_Q9FYC2 => H2O, water + 2 Oxidized ferredoxin + Epoxypheophorbide a  (chloroplast)
   Genes: At3g44880
   Note: Imported from aragem model, gpr from Uniprot

145. adomet-dependent methyltransferase (reversible) (aMetMethTr_REV), EC 2.1.1.-
   H+, proton + 5-Methyltetrahydropteroyltri-L-glutamate + Adenosylhomocysteine + 0.447474 prot_standard => Tetrahydropteroyltri-L-glutamate + S-Adenosylmethionine  (chloroplast)
   Note: see doi.org/10.1074/jbc.M313250200

146. R10949_EXP_2, EC 6.3.5.5
   Carboxyphosphate + Ammonia + 2.31694 prot_G00861 => Orthophosphate + 3 H+, proton + Carbamate  (chloroplast)
   Genes: ATTul_0_3G36640

147. L-cysteine:sulfur-acceptor sulfurtransferase (R11528), EC 2.8.1.7
   Cysteine + [Protein]-L-cysteine + 0.779852 prot_G00074 => L-Alanine + [Protein]-S-sulfanyl-L-cysteine  (chloroplast)
   Genes: ATTul_0_1G17330

148. L-cysteine:sulfur-acceptor sulfurtransferase (reversible) (R11528_REV), EC 2.8.1.7
   L-Alanine + [Protein]-S-sulfanyl-L-cysteine + 0.779852 prot_G00074 => Cysteine + [Protein]-L-cysteine  (chloroplast)
   Genes: ATTul_0_1G17330

149. [enzyme]-S-sulfanylcysteine:sulfur-acceptor sulfurtransferase (R11529), EC 2.8.1.7
   [Protein]-L-cysteine + [Enzyme]-S-sulfanylcysteine + 0.779852 prot_G00074 => [Enzyme]-cysteine + [Protein]-S-sulfanyl-L-cysteine  (chloroplast)
   Genes: ATTul_0_1G17330

150. [enzyme]-S-sulfanylcysteine:sulfur-acceptor sulfurtransferase (reversible) (R11529_REV), EC 2.8.1.7
   [Enzyme]-cysteine + [Protein]-S-sulfanyl-L-cysteine + 0.779852 prot_G00074 => [Protein]-L-cysteine + [Enzyme]-S-sulfanylcysteine  (chloroplast)
   Genes: ATTul_0_1G17330

151. R12689, EC 2.8.1.2
   Mercaptopyruvate + [Protein]-L-cysteine + 0.447474 prot_standard => Pyruvate + H+, proton + [Protein]-S-sulfanyl-L-cysteine  (chloroplast)
   Note: Evidence and GPR from Uniprot or BRENDA

152. 5,10-methylenetetrahydrofolate:NADP+ oxidoreductase (reversible) (R01220_REV), EC 1.5.1.5
   Nicotinamide adenine dinucleotide phosphate - reduced + 5,10-Methenyltetrahydrofolate + 0.0631822 prot_G00979 => Nicotinamide adenine dinucleotide phosphate + 5,10-Methylenetetrahydrofolate  (chloroplast)
   Genes: ATTul_0_4G10910

153. 5,10-methylenetetrahydrofolate:NADP+ oxidoreductase (R01220), EC 1.5.1.5
   Nicotinamide adenine dinucleotide phosphate + 5,10-Methylenetetrahydrofolate + 0.0631822 prot_G00979 => Nicotinamide adenine dinucleotide phosphate - reduced + 5,10-Methenyltetrahydrofolate  (chloroplast)
   Genes: ATTul_0_4G10910

154. 2-acetolactate methylmutase (R03052), EC 5.4.99.3
   2-Acetolactate + 0.447474 prot_standard => 3-Hydroxy-3-methyl-2-oxobutanoic acid  (chloroplast)
   Note: Evidence and GPR from Uniprot or BRENDA

155. usage_prot_G00020
   prot_pool => prot_G00020  (chloroplast)
   Genes: ATTul_0_1G67800

156. usage_prot_G00033
   prot_pool => prot_G00033  (chloroplast)
   Genes: ATTul_0_1G55200

157. usage_prot_G00035
   prot_pool => prot_G00035  (chloroplast)
   Genes: ATTul_0_1G28410

158. usage_prot_G00036
   prot_pool => prot_G00036  (chloroplast)
   Genes: ATTul_0_1G25090

159. usage_prot_G00045
   prot_pool => prot_G00045  (chloroplast)
   Genes: ATTul_0_1G67010

160. usage_prot_G00051
   prot_pool => prot_G00051  (chloroplast)
   Genes: ATTul_0_1G17350

161. usage_prot_G00055
   prot_pool => prot_G00055  (chloroplast)
   Genes: ATTul_0_1G30610

162. usage_prot_G00057
   prot_pool => prot_G00057  (chloroplast)
   Genes: ATTul_0_1G59960

163. usage_prot_G00062
   prot_pool => prot_G00062  (chloroplast)
   Genes: ATTul_0_1G72830

164. usage_prot_G00066
   prot_pool => prot_G00066  (chloroplast)
   Genes: ATTul_0_1G47880

165. usage_prot_G00067
   prot_pool => prot_G00067  (chloroplast)
   Genes: ATTul_0_1G62590

166. usage_prot_G00069
   prot_pool => prot_G00069  (chloroplast)
   Genes: ATTul_0_1G36340

167. usage_prot_G00071
   prot_pool => prot_G00071  (chloroplast)
   Genes: ATTul_0_1G24500

168. usage_prot_G00072
   prot_pool => prot_G00072  (chloroplast)
   Genes: ATTul_0_1G26490

169. usage_prot_G00074
   prot_pool => prot_G00074  (chloroplast)
   Genes: ATTul_0_1G17330

170. usage_prot_G00078
   prot_pool => prot_G00078  (chloroplast)
   Genes: ATTul_0_1G17210

171. usage_prot_G00090
   prot_pool => prot_G00090  (chloroplast)
   Genes: ATTul_0_1G27440

172. usage_prot_G00105
   prot_pool => prot_G00105  (chloroplast)
   Genes: ATTul_0_1G18680

173. usage_prot_G00109
   prot_pool => prot_G00109  (chloroplast)
   Genes: ATTul_0_1G55700

174. usage_prot_G00124
   prot_pool => prot_G00124  (chloroplast)
   Genes: ATTul_0_1G18620

175. usage_prot_G00134
   prot_pool => prot_G00134  (chloroplast)
   Genes: ATTul_0_1G32630

176. usage_prot_G00139
   prot_pool => prot_G00139  (chloroplast)
   Genes: ATTul_0_1G64540

177. usage_prot_G00156
   prot_pool => prot_G00156  (chloroplast)
   Genes: ATTul_0_1G65140

178. usage_prot_G00159
   prot_pool => prot_G00159  (chloroplast)
   Genes: ATTul_0_1G42120

179. usage_prot_G00166
   prot_pool => prot_G00166  (chloroplast)
   Genes: ATTul_0_1G17090

180. usage_prot_G00169
   prot_pool => prot_G00169  (chloroplast)
   Genes: ATTul_0_1G38010

181. usage_prot_G00186
   prot_pool => prot_G00186  (chloroplast)
   Genes: ATTul_0_1G12440

182. usage_prot_G00189
   prot_pool => prot_G00189  (chloroplast)
   Genes: ATTul_0_1G38800

183. usage_prot_G00191
   prot_pool => prot_G00191  (chloroplast)
   Genes: ATTul_0_1G44880

184. usage_prot_G00192
   prot_pool => prot_G00192  (chloroplast)
   Genes: ATTul_0_1G18220

185. usage_prot_G00198
   prot_pool => prot_G00198  (chloroplast)
   Genes: ATTul_0_1G19580

186. usage_prot_G00203
   prot_pool => prot_G00203  (chloroplast)
   Genes: ATTul_0_1G58380

187. usage_prot_G00204
   prot_pool => prot_G00204  (chloroplast)
   Genes: ATTul_0_1G38110

188. usage_prot_G00215
   prot_pool => prot_G00215  (chloroplast)
   Genes: ATTul_0_1G41480

189. usage_prot_G00217
   prot_pool => prot_G00217  (chloroplast)
   Genes: ATTul_0_1G10090

190. usage_prot_G00231
   prot_pool => prot_G00231  (chloroplast)
   Genes: ATTul_0_1G67380

191. usage_prot_G00232
   prot_pool => prot_G00232  (chloroplast)
   Genes: ATTul_0_1G69810

192. usage_prot_G00237
   prot_pool => prot_G00237  (chloroplast)
   Genes: ATTul_0_1G60580

193. usage_prot_G00239
   prot_pool => prot_G00239  (chloroplast)
   Genes: ATTul_0_1G30050

194. usage_prot_G00245
   prot_pool => prot_G00245  (chloroplast)
   Genes: ATTul_0_1G60400

195. usage_prot_G00247
   prot_pool => prot_G00247  (chloroplast)
   Genes: ATTul_0_1G56970

196. usage_prot_G00248
   prot_pool => prot_G00248  (chloroplast)
   Genes: ATTul_0_1G62510

197. usage_prot_G00257
   prot_pool => prot_G00257  (chloroplast)
   Genes: ATTul_0_1G22920

198. usage_prot_G00266
   prot_pool => prot_G00266  (chloroplast)
   Genes: ATTul_0_1G71310

199. usage_prot_G00270
   prot_pool => prot_G00270  (chloroplast)
   Genes: ATTul_0_1G52480

200. usage_prot_G00276
   prot_pool => prot_G00276  (chloroplast)
   Genes: ATTul_0_1G42850

201. usage_prot_G00279
   prot_pool => prot_G00279  (chloroplast)
   Genes: ATTul_0_1G27210

202. usage_prot_G00281
   prot_pool => prot_G00281  (chloroplast)
   Genes: ATTul_0_1G50010

203. usage_prot_G00286
   prot_pool => prot_G00286  (chloroplast)
   Genes: ATTul_0_1G27350

204. usage_prot_G00287
   prot_pool => prot_G00287  (chloroplast)
   Genes: ATTul_0_1G28600

205. usage_prot_G00288
   prot_pool => prot_G00288  (chloroplast)
   Genes: ATTul_0_1G24780

206. usage_prot_G00294
   prot_pool => prot_G00294  (chloroplast)
   Genes: ATTul_0_1G12090

207. usage_prot_G00297
   prot_pool => prot_G00297  (chloroplast)
   Genes: ATTul_0_1G36970

208. usage_prot_G00302
   prot_pool => prot_G00302  (chloroplast)
   Genes: ATTul_0_1G32550

209. usage_prot_G00303
   prot_pool => prot_G00303  (chloroplast)
   Genes: ATTul_0_1G39020

210. usage_prot_G00305
   prot_pool => prot_G00305  (chloroplast)
   Genes: ATTul_0_1G37170

211. usage_prot_G00306
   prot_pool => prot_G00306  (chloroplast)
   Genes: ATTul_0_1G40570

212. usage_prot_G00309
   prot_pool => prot_G00309  (chloroplast)
   Genes: ATTul_0_1G56940

213. usage_prot_G00310
   prot_pool => prot_G00310  (chloroplast)
   Genes: ATTul_0_1G51040

214. usage_prot_G00325
   prot_pool => prot_G00325  (chloroplast)
   Genes: ATTul_0_1G51580

215. usage_prot_G00326
   prot_pool => prot_G00326  (chloroplast)
   Genes: ATTul_0_1G55190

216. usage_prot_G00327
   prot_pool => prot_G00327  (chloroplast)
   Genes: ATTul_0_1G38650

217. usage_prot_G00334
   prot_pool => prot_G00334  (chloroplast)
   Genes: ATTul_0_1G33130

218. usage_prot_G00336
   prot_pool => prot_G00336  (chloroplast)
   Genes: ATTul_0_1G66550

219. usage_prot_G00340
   prot_pool => prot_G00340  (chloroplast)
   Genes: ATTul_0_1G14520

220. usage_prot_G00348
   prot_pool => prot_G00348  (chloroplast)
   Genes: ATTul_0_1G25930

221. usage_prot_G00349
   prot_pool => prot_G00349  (chloroplast)
   Genes: ATTul_0_1G70340

222. usage_prot_G00351
   prot_pool => prot_G00351  (chloroplast)
   Genes: ATTul_0_1G49810

223. usage_prot_G00352
   prot_pool => prot_G00352  (chloroplast)
   Genes: ATTul_0_1G42870

224. usage_prot_G00355
   prot_pool => prot_G00355  (chloroplast)
   Genes: ATTul_0_1G17360

225. usage_prot_G00358
   prot_pool => prot_G00358  (chloroplast)
   Genes: ATTul_0_1G42510

226. usage_prot_G00359
   prot_pool => prot_G00359  (chloroplast)
   Genes: ATTul_0_1G63490

227. usage_prot_G00360
   prot_pool => prot_G00360  (chloroplast)
   Genes: ATTul_0_1G15560

228. usage_prot_G00366
   prot_pool => prot_G00366  (chloroplast)
   Genes: ATTul_0_1G66800

229. usage_prot_G00368
   prot_pool => prot_G00368  (chloroplast)
   Genes: ATTul_0_1G66540

230. usage_prot_G00371
   prot_pool => prot_G00371  (chloroplast)
   Genes: ATTul_0_1G72610

231. usage_prot_G00374
   prot_pool => prot_G00374  (chloroplast)
   Genes: ATTul_0_1G38960

232. usage_prot_G00380
   prot_pool => prot_G00380  (chloroplast)
   Genes: ATTul_0_1G30830

233. usage_prot_G00383
   prot_pool => prot_G00383  (chloroplast)
   Genes: ATTul_0_1G17390

234. usage_prot_G00385
   prot_pool => prot_G00385  (chloroplast)
   Genes: ATTul_0_1G71750

235. usage_prot_G00397
   prot_pool => prot_G00397  (chloroplast)
   Genes: ATTul_0_1G65390

236. usage_prot_G00405
   prot_pool => prot_G00405  (chloroplast)
   Genes: ATTul_0_1G44890

237. usage_prot_G00432
   prot_pool => prot_G00432  (chloroplast)
   Genes: ATTul_0_2G39300

238. usage_prot_G00437
   prot_pool => prot_G00437  (chloroplast)
   Genes: ATTul_0_2G22100

239. usage_prot_G00439
   prot_pool => prot_G00439  (chloroplast)
   Genes: ATTul_0_2G22310

240. ATP:Sedoheptulose 7-phosphate 1-phosphotransferase (R01843_EXP_1), EC 2.7.1.11
   Adenosine 5-triphosphate + Sedoheptulose 7-phosphate + 0.0380509 prot_G00439 => Adenosine 5-diphosphate + H+, proton + Sedoheptulose 1,7-bisphosphate  (chloroplast)
   Genes: ATTul_0_2G22310

241. usage_prot_G00444
   prot_pool => prot_G00444  (chloroplast)
   Genes: ATTul_0_2G38270

242. usage_prot_G00448
   prot_pool => prot_G00448  (chloroplast)
   Genes: ATTul_0_2G42480

243. usage_prot_G00450
   prot_pool => prot_G00450  (chloroplast)
   Genes: ATTul_0_2G41920

244. usage_prot_G00459
   prot_pool => prot_G00459  (chloroplast)
   Genes: ATTul_0_2G28140

245. usage_prot_G00468
   prot_pool => prot_G00468  (chloroplast)
   Genes: ATTul_0_2G36560

246. usage_prot_G00474
   prot_pool => prot_G00474  (chloroplast)
   Genes: ATTul_0_2G37910

247. usage_prot_G00476
   prot_pool => prot_G00476  (chloroplast)
   Genes: ATTul_0_2G44080

248. usage_prot_G00477
   prot_pool => prot_G00477  (chloroplast)
   Genes: ATTul_0_2G29310

249. usage_prot_G00479
   prot_pool => prot_G00479  (chloroplast)
   Genes: ATTul_0_2G29840

250. usage_prot_G00484
   prot_pool => prot_G00484  (chloroplast)
   Genes: ATTul_0_2G10320

251. usage_prot_G00492
   prot_pool => prot_G00492  (chloroplast)
   Genes: ATTul_0_2G16840

252. usage_prot_G00499
   prot_pool => prot_G00499  (chloroplast)
   Genes: ATTul_0_2G42500

253. usage_prot_G00516
   prot_pool => prot_G00516  (chloroplast)
   Genes: ATTul_0_2G17810

254. usage_prot_G00521
   prot_pool => prot_G00521  (chloroplast)
   Genes: ATTul_0_2G44070

255. usage_prot_G00524
   prot_pool => prot_G00524  (chloroplast)
   Genes: ATTul_0_2G20230

256. usage_prot_G00525
   prot_pool => prot_G00525  (chloroplast)
   Genes: ATTul_0_2G26250

257. usage_prot_G00527
   prot_pool => prot_G00527  (chloroplast)
   Genes: ATTul_0_2G33590

258. usage_prot_G00528
   prot_pool => prot_G00528  (chloroplast)
   Genes: ATTul_0_2G43310

259. usage_prot_G00531
   prot_pool => prot_G00531  (chloroplast)
   Genes: ATTul_0_2G25890

260. usage_prot_G00534
   prot_pool => prot_G00534  (chloroplast)
   Genes: ATTul_0_2G13950

261. usage_prot_G00537
   prot_pool => prot_G00537  (chloroplast)
   Genes: ATTul_0_2G43940

262. usage_prot_G00538
   prot_pool => prot_G00538  (chloroplast)
   Genes: ATTul_0_2G16300

263. usage_prot_G00540
   prot_pool => prot_G00540  (chloroplast)
   Genes: ATTul_0_2G38090

264. usage_prot_G00542
   prot_pool => prot_G00542  (chloroplast)
   Genes: ATTul_0_2G11560

265. usage_prot_G00544
   prot_pool => prot_G00544  (chloroplast)
   Genes: ATTul_0_2G18750

266. usage_prot_G00549
   prot_pool => prot_G00549  (chloroplast)
   Genes: ATTul_0_2G34020

267. usage_prot_G00552
   prot_pool => prot_G00552  (chloroplast)
   Genes: ATTul_0_2G34360

268. usage_prot_G00557
   prot_pool => prot_G00557  (chloroplast)
   Genes: ATTul_0_2G27140

269. usage_prot_G00559
   prot_pool => prot_G00559  (chloroplast)
   Genes: ATTul_0_2G44190

270. usage_prot_G00563
   prot_pool => prot_G00563  (chloroplast)
   Genes: ATTul_0_2G21590

271. usage_prot_G00564
   prot_pool => prot_G00564  (chloroplast)
   Genes: ATTul_0_2G20670

272. usage_prot_G00565
   prot_pool => prot_G00565  (chloroplast)
   Genes: ATTul_0_2G40030

273. usage_prot_G00572
   prot_pool => prot_G00572  (chloroplast)
   Genes: ATTul_0_2G21180

274. usage_prot_G00574
   prot_pool => prot_G00574  (chloroplast)
   Genes: ATTul_0_2G42820

275. usage_prot_G00580
   prot_pool => prot_G00580  (chloroplast)
   Genes: ATTul_0_2G29660

276. usage_prot_G00586
   prot_pool => prot_G00586  (chloroplast)
   Genes: ATTul_0_2G22120

277. usage_prot_G00598
   prot_pool => prot_G00598  (chloroplast)
   Genes: ATTul_0_2G28870

278. usage_prot_G00602
   prot_pool => prot_G00602  (chloroplast)
   Genes: ATTul_0_2G40450

279. usage_prot_G00610
   prot_pool => prot_G00610  (chloroplast)
   Genes: ATTul_0_2G45570

280. usage_prot_G00618
   prot_pool => prot_G00618  (chloroplast)
   Genes: ATTul_0_2G21350

281. usage_prot_G00622
   prot_pool => prot_G00622  (chloroplast)
   Genes: ATTul_0_2G36910

282. usage_prot_G00630
   prot_pool => prot_G00630  (chloroplast)
   Genes: ATTul_0_2G40870

283. usage_prot_G00634
   prot_pool => prot_G00634  (chloroplast)
   Genes: ATTul_0_2G17490

284. usage_prot_G00636
   prot_pool => prot_G00636  (chloroplast)
   Genes: ATTul_0_2G27470

285. usage_prot_G00643
   prot_pool => prot_G00643  (chloroplast)
   Genes: ATTul_0_2G14110

286. usage_prot_G00645
   prot_pool => prot_G00645  (chloroplast)
   Genes: ATTul_0_2G22680

287. usage_prot_G00649
   prot_pool => prot_G00649  (chloroplast)
   Genes: ATTul_0_2G19950

288. usage_prot_G00651
   prot_pool => prot_G00651  (chloroplast)
   Genes: ATTul_0_2G13810

289. usage_prot_G00652
   prot_pool => prot_G00652  (chloroplast)
   Genes: ATTul_0_3G10500

290. usage_prot_G00654
   prot_pool => prot_G00654  (chloroplast)
   Genes: ATTul_0_3G18830

291. usage_prot_G00657
   prot_pool => prot_G00657  (chloroplast)
   Genes: ATTul_0_3G52090

292. usage_prot_G00660
   prot_pool => prot_G00660  (chloroplast)
   Genes: ATTul_0_3G11080

293. usage_prot_G00664
   prot_pool => prot_G00664  (chloroplast)
   Genes: ATTul_0_3G30270

294. usage_prot_G00665
   prot_pool => prot_G00665  (chloroplast)
   Genes: ATTul_0_3G43760

295. usage_prot_G00670
   prot_pool => prot_G00670  (chloroplast)
   Genes: ATTul_0_3G11840

296. usage_prot_G00672
   prot_pool => prot_G00672  (chloroplast)
   Genes: ATTul_0_3G46850

297. usage_prot_G00681
   prot_pool => prot_G00681  (chloroplast)
   Genes: ATTul_0_3G23460

298. usage_prot_G00682
   prot_pool => prot_G00682  (chloroplast)
   Genes: ATTul_0_3G44840

299. usage_prot_G00683
   prot_pool => prot_G00683  (chloroplast)
   Genes: ATTul_0_3G23550

300. usage_prot_G00701
   prot_pool => prot_G00701  (chloroplast)
   Genes: ATTul_0_3G34040

301. usage_prot_G00703
   prot_pool => prot_G00703  (chloroplast)
   Genes: ATTul_0_3G34610

302. usage_prot_G00708
   prot_pool => prot_G00708  (chloroplast)
   Genes: ATTul_0_3G30210

303. usage_prot_G00709
   prot_pool => prot_G00709  (chloroplast)
   Genes: ATTul_0_3G34620

304. usage_prot_G00717
   prot_pool => prot_G00717  (chloroplast)
   Genes: ATTul_0_3G43920

305. usage_prot_G00724
   prot_pool => prot_G00724  (chloroplast)
   Genes: ATTul_0_3G20010

306. usage_prot_G00725
   prot_pool => prot_G00725  (chloroplast)
   Genes: ATTul_0_3G23530

307. usage_prot_G00726
   prot_pool => prot_G00726  (chloroplast)
   Genes: ATTul_0_3G42780

308. usage_prot_G00727
   prot_pool => prot_G00727  (chloroplast)
   Genes: ATTul_0_3G34700

309. usage_prot_G00728
   prot_pool => prot_G00728  (chloroplast)
   Genes: ATTul_0_3G28630

310. usage_prot_G00732
   prot_pool => prot_G00732  (chloroplast)
   Genes: ATTul_0_3G52370

311. usage_prot_G00737
   prot_pool => prot_G00737  (chloroplast)
   Genes: ATTul_0_3G48140

312. usage_prot_G00743
   prot_pool => prot_G00743  (chloroplast)
   Genes: ATTul_0_3G15550

313. usage_prot_G00747
   prot_pool => prot_G00747  (chloroplast)
   Genes: ATTul_0_3G10130

314. usage_prot_G00751
   prot_pool => prot_G00751  (chloroplast)
   Genes: ATTul_0_3G10200

315. usage_prot_G00758
   prot_pool => prot_G00758  (chloroplast)
   Genes: ATTul_0_3G49980

316. usage_prot_G00767
   prot_pool => prot_G00767  (chloroplast)
   Genes: ATTul_0_3G30680

317. usage_prot_G00771
   prot_pool => prot_G00771  (chloroplast)
   Genes: ATTul_0_3G55230

318. usage_prot_G00780
   prot_pool => prot_G00780  (chloroplast)
   Genes: ATTul_0_3G54490

319. usage_prot_G00786
   prot_pool => prot_G00786  (chloroplast)
   Genes: ATTul_0_3G49600

320. usage_prot_G00787
   prot_pool => prot_G00787  (chloroplast)
   Genes: ATTul_0_3G45920

321. usage_prot_G00795
   prot_pool => prot_G00795  (chloroplast)
   Genes: ATTul_0_3G37920

322. usage_prot_G00796
   prot_pool => prot_G00796  (chloroplast)
   Genes: ATTul_0_3G29480

323. usage_prot_G00799
   prot_pool => prot_G00799  (chloroplast)
   Genes: ATTul_0_3G23500

324. usage_prot_G00808
   prot_pool => prot_G00808  (chloroplast)
   Genes: ATTul_0_3G51770

325. usage_prot_G00809
   prot_pool => prot_G00809  (chloroplast)
   Genes: ATTul_0_3G52420

326. usage_prot_G00810
   prot_pool => prot_G00810  (chloroplast)
   Genes: ATTul_0_3G50920

327. usage_prot_G00812
   prot_pool => prot_G00812  (chloroplast)
   Genes: ATTul_0_3G35510

328. usage_prot_G00817
   prot_pool => prot_G00817  (chloroplast)
   Genes: ATTul_0_3G40940

329. usage_prot_G00820
   prot_pool => prot_G00820  (chloroplast)
   Genes: ATTul_0_3G23940

330. usage_prot_G00840
   prot_pool => prot_G00840  (chloroplast)
   Genes: ATTul_0_3G35710

331. usage_prot_G00852
   prot_pool => prot_G00852  (chloroplast)
   Genes: ATTul_0_3G13890

332. usage_prot_G00861
   prot_pool => prot_G00861  (chloroplast)
   Genes: ATTul_0_3G36640

333. usage_prot_G00877
   prot_pool => prot_G00877  (chloroplast)
   Genes: ATTul_0_3G31980

334. usage_prot_G00880
   prot_pool => prot_G00880  (chloroplast)
   Genes: ATTul_0_3G49620

335. usage_prot_G00884
   prot_pool => prot_G00884  (chloroplast)
   Genes: ATTul_0_3G25220

336. usage_prot_G00885
   prot_pool => prot_G00885  (chloroplast)
   Genes: ATTul_0_3G50740

337. usage_prot_G00891
   prot_pool => prot_G00891  (chloroplast)
   Genes: ATTul_0_3G23400

338. usage_prot_G00893
   prot_pool => prot_G00893  (chloroplast)
   Genes: ATTul_0_3G11670

339. usage_prot_G00894
   prot_pool => prot_G00894  (chloroplast)
   Genes: ATTul_0_3G32990

340. usage_prot_G00896
   prot_pool => prot_G00896  (chloroplast)
   Genes: ATTul_0_3G49050

341. usage_prot_G00900
   prot_pool => prot_G00900  (chloroplast)
   Genes: ATTul_0_3G53340

342. usage_prot_G00902
   prot_pool => prot_G00902  (chloroplast)
   Genes: ATTul_0_3G24930

343. usage_prot_G00912
   prot_pool => prot_G00912  (chloroplast)
   Genes: ATTul_0_3G10560

344. usage_prot_G00917
   prot_pool => prot_G00917  (chloroplast)
   Genes: ATTul_0_3G21570

345. usage_prot_G00918
   prot_pool => prot_G00918  (chloroplast)
   Genes: ATTul_0_3G25340

346. usage_prot_G00922
   prot_pool => prot_G00922  (chloroplast)
   Genes: ATTul_0_3G32060

347. usage_prot_G00928
   prot_pool => prot_G00928  (chloroplast)
   Genes: ATTul_0_3G31530

348. usage_prot_G00931
   prot_pool => prot_G00931  (chloroplast)
   Genes: ATTul_0_3G53560

349. usage_prot_G00938
   prot_pool => prot_G00938  (chloroplast)
   Genes: ATTul_0_3G48610

350. usage_prot_G00940
   prot_pool => prot_G00940  (chloroplast)
   Genes: ATTul_0_3G11680

351. usage_prot_G00943
   prot_pool => prot_G00943  (chloroplast)
   Genes: ATTul_0_3G34600

352. usage_prot_G00944
   prot_pool => prot_G00944  (chloroplast)
   Genes: ATTul_0_3G55330

353. usage_prot_G00949
   prot_pool => prot_G00949  (chloroplast)
   Genes: ATTul_0_3G16890

354. usage_prot_G00952
   prot_pool => prot_G00952  (chloroplast)
   Genes: ATTul_0_3G32970

355. usage_prot_G00957
   prot_pool => prot_G00957  (chloroplast)
   Genes: ATTul_0_4G15100

356. usage_prot_G00966
   prot_pool => prot_G00966  (chloroplast)
   Genes: ATTul_0_4G21710

357. usage_prot_G00975
   prot_pool => prot_G00975  (chloroplast)
   Genes: ATTul_0_4G26370

358. usage_prot_G00976
   prot_pool => prot_G00976  (chloroplast)
   Genes: ATTul_0_4G27430

359. usage_prot_G00978
   prot_pool => prot_G00978  (chloroplast)
   Genes: ATTul_0_4G45420

360. usage_prot_G00979
   prot_pool => prot_G00979  (chloroplast)
   Genes: ATTul_0_4G10910

361. usage_prot_G00989
   prot_pool => prot_G00989  (chloroplast)
   Genes: ATTul_0_4G34450

362. usage_prot_G00991
   prot_pool => prot_G00991  (chloroplast)
   Genes: ATTul_0_4G28420

363. usage_prot_G00992
   prot_pool => prot_G00992  (chloroplast)
   Genes: ATTul_0_4G43910

364. usage_prot_G00994
   prot_pool => prot_G00994  (chloroplast)
   Genes: ATTul_0_4G36330

365. usage_prot_G00996
   prot_pool => prot_G00996  (chloroplast)
   Genes: ATTul_0_4G20910

366. usage_prot_G00999
   prot_pool => prot_G00999  (chloroplast)
   Genes: ATTul_0_4G34570

367. usage_prot_G01001
   prot_pool => prot_G01001  (chloroplast)
   Genes: ATTul_0_4G26320

368. usage_prot_G01011
   prot_pool => prot_G01011  (chloroplast)
   Genes: ATTul_0_4G10790

369. usage_prot_G01014
   prot_pool => prot_G01014  (chloroplast)
   Genes: ATTul_0_4G29780

370. usage_prot_G01022
   prot_pool => prot_G01022  (chloroplast)
   Genes: ATTul_0_4G40540

371. usage_prot_G01031
   prot_pool => prot_G01031  (chloroplast)
   Genes: ATTul_0_4G37370

372. usage_prot_G01034
   prot_pool => prot_G01034  (chloroplast)
   Genes: ATTul_0_4G32440

373. usage_prot_G01036
   prot_pool => prot_G01036  (chloroplast)
   Genes: ATTul_0_4G32210

374. usage_prot_G01040
   prot_pool => prot_G01040  (chloroplast)
   Genes: ATTul_0_4G34930

375. usage_prot_G01048
   prot_pool => prot_G01048  (chloroplast)
   Genes: ATTul_0_4G41770

376. usage_prot_G01061
   prot_pool => prot_G01061  (chloroplast)
   Genes: ATTul_0_4G12020

377. usage_prot_G01063
   prot_pool => prot_G01063  (chloroplast)
   Genes: ATTul_0_4G47160